Transport, Outer Membrane in an organism or community that the file does not name
Subsystem of NP_bin_11_pep (JianfengLiu1/Biohydrogen_GEMs_iMeta), a genome-scale metabolic model of an organism or community that the file does not name. It holds 1 reaction.
The model file names no subsystems; reactions are grouped by the subsystem or pathway that their identifiers have in BiGG, VMH, KEGG or MetaCyc, so a group may be only a fragment of its pathway.

Boundary reactions, extracellular space, both ways: Arsenate.